Faecalibacterium_prausnitzii_SL3_3_kbase_refined (hzauzqy/Exogenous-Nutrients): Pyrimidine catabolism
Organism: Faecalibacterium prausnitzii
12 reactions and 8 genes.

- dCMP + H2O + H+ -> dUMP + Ammonium in the cytosol. dCMP deaminase irreversible, encoded by Faecalibacterium_prausnitzii_SL3_3.fna_assembly.RAST.CDS.1770.
- dUMP + H2O -> Deoxyuridine + phosphate in the cytosol. 5-Nucleotidase (dUMP) (EC 3.1.3.5, 3.1.3.89), encoded by Faecalibacterium_prausnitzii_SL3_3.fna_assembly.RAST.CDS.3028 or Faecalibacterium_prausnitzii_SL3_3.fna_assembly.RAST.CDS.822 or Faecalibacterium_prausnitzii_SL3_3.fna_assembly.RAST.CDS.1993.
- dUTP + H2O -> dUMP + H+ + Diphosphate in the cytosol. DUTP Diphosphatase (EC 3.6.1.-, 3.6.1.23, 3.6.1.9), encoded by Faecalibacterium_prausnitzii_SL3_3.fna_assembly.RAST.CDS.2526 or Faecalibacterium_prausnitzii_SL3_3.fna_assembly.RAST.CDS.2314.
- H2O + UMP -> phosphate + Uridine in the cytosol. 5-Nucleotidase (UMP) (EC 3.1.3.5), encoded by Faecalibacterium_prausnitzii_SL3_3.fna_assembly.RAST.CDS.3028 or Faecalibacterium_prausnitzii_SL3_3.fna_assembly.RAST.CDS.1993 or Faecalibacterium_prausnitzii_SL3_3.fna_assembly.RAST.CDS.822.
- phosphate + Uridine <-> alpha-D-Ribose 1-phosphate + uracil in the cytosol. Pyrimidine-Nucleoside Phosphorylase (Uracil) (EC 2.4.2.2, 2.4.2.3), encoded by Faecalibacterium_prausnitzii_SL3_3.fna_assembly.RAST.CDS.2342.
- cytosine + alpha-D-Ribose 1-phosphate <-> Cytidine + phosphate in the cytosol. pyrimidine nucleoside phosphorylase cytosine, encoded by Faecalibacterium_prausnitzii_SL3_3.fna_assembly.RAST.CDS.2342.
- Cytidine + H2O + H+ -> Ammonium + Uridine in the cytosol. Cytidine Deaminase (EC 3.5.4.5), encoded by Faecalibacterium_prausnitzii_SL3_3.fna_assembly.RAST.CDS.2229.
- dCMP + H2O -> Deoxycytidine + phosphate in the cytosol. 5-Nucleotidase (dCMP) (EC 3.1.3.5, 3.1.3.89), encoded by Faecalibacterium_prausnitzii_SL3_3.fna_assembly.RAST.CDS.3028 or Faecalibacterium_prausnitzii_SL3_3.fna_assembly.RAST.CDS.1993 or Faecalibacterium_prausnitzii_SL3_3.fna_assembly.RAST.CDS.822.
- Deoxycytidine + H2O + H+ -> Deoxyuridine + Ammonium in the cytosol. Deoxycytidine Deaminase (EC 3.5.4.5), encoded by Faecalibacterium_prausnitzii_SL3_3.fna_assembly.RAST.CDS.2229.
- CMP + H2O -> Cytidine + phosphate in the cytosol. 5-Nucleotidase (CMP) (EC 3.1.3.5, 3.1.3.91), encoded by Faecalibacterium_prausnitzii_SL3_3.fna_assembly.RAST.CDS.1993 or Faecalibacterium_prausnitzii_SL3_3.fna_assembly.RAST.CDS.822 or Faecalibacterium_prausnitzii_SL3_3.fna_assembly.RAST.CDS.3028.
- dTMP + H2O -> phosphate + Thymidine in the cytosol. 5-Nucleotidase (dTMP) (EC 3.1.3.35, 3.1.3.5, 3.1.3.89), encoded by Faecalibacterium_prausnitzii_SL3_3.fna_assembly.RAST.CDS.3028 or Faecalibacterium_prausnitzii_SL3_3.fna_assembly.RAST.CDS.822 or Faecalibacterium_prausnitzii_SL3_3.fna_assembly.RAST.CDS.1993.
- phosphate + Thymidine <-> 2-Deoxy-D-ribose 1-phosphate + Thymine in the cytosol. Thymidine Phosphorylase (EC 2.4.2.2, 2.4.2.4), encoded by Faecalibacterium_prausnitzii_SL3_3.fna_assembly.RAST.CDS.2342.

Genes: Faecalibacterium_prausnitzii_SL3_3.fna_assembly.RAST.CDS.2229, Faecalibacterium_prausnitzii_SL3_3.fna_assembly.RAST.CDS.1770, Faecalibacterium_prausnitzii_SL3_3.fna_assembly.RAST.CDS.2526, Faecalibacterium_prausnitzii_SL3_3.fna_assembly.RAST.CDS.2314, Faecalibacterium_prausnitzii_SL3_3.fna_assembly.RAST.CDS.3028, Faecalibacterium_prausnitzii_SL3_3.fna_assembly.RAST.CDS.822, Faecalibacterium_prausnitzii_SL3_3.fna_assembly.RAST.CDS.1993, Faecalibacterium_prausnitzii_SL3_3.fna_assembly.RAST.CDS.2342